Lactobacillus johnsonii strain 770_LJOH (Tjmoutinho/Lactobacillus): Drug metabolism - cytochrome P450
Organism: Lactobacillus johnsonii
3 reactions and 1 gene.
The model file names no subsystems; reactions are grouped by the subsystem or pathway that their identifiers have in BiGG, VMH, KEGG or MetaCyc, so a group may be only a fragment of its pathway.

1. 4-hydroxy-5-phenyltetrahydro-1,3-oxazin-2-one:NAD+ oxidoreductase, EC 1.1.1.1
   NAD + 4-Hydroxy-5-phenyltetrahydro-1,3-oxazin-2-one ⇌ NADH + H+ + 5-Phenyl-1,3-oxazinane-2,4-dione  (cytosol)
   Genes: 33959_._145_._peg_._1270

2. alcophosphamide:NAD+ oxidoreductase, EC 1.1.1.1
   NADH + H+ + Aldophosphamide ⇌ NAD + Alcophosphamide  (cytosol)
   Genes: 33959_._145_._peg_._1270

3. 2-phenyl-1,3-propanediol monocarbamate:NAD+ oxidoreductase, EC 1.1.1.1
   NAD + 2-Phenyl-1,3-propanediol monocarbamate ⇌ NADH + H+ + 3-Carbamoyl-2-phenylpropionaldehyde  (cytosol)
   Genes: 33959_._145_._peg_._1270